L-citrulline biosynthesis in Enterobacter hormaechei
Subsystem of Enterobacter-Hormaechei (paromita98/RECONSTRUCTION-OF-GENOME-SCALE-METABOLIC-MODEL), a genome-scale metabolic model of Enterobacter hormaechei. It holds 12 reactions and 15 genes.

1. L-Glutamine amidohydrolase (rxn00189_c0), EC 3.5.1.38, 3.5.1.2
   H2O + L-Glutamine → NH3 + L-Glutamate  (cytosol)
   Genes: NZ_CP035385_1_3058313_3058900
   KEGG R00256; MetaNetX MNXR100030

2. ATP:L-glutamate 5-phosphotransferase (rxn00179_c0), EC 2.7.2.11
   ATP + L-Glutamate ⇌ ADP + L-Glutamyl 5-phosphate  (cytosol)
   Genes: NZ_CP035385_1_890277_891374
   KEGG R00239; MetaNetX MNXR100277

3. L-glutamate-5-semialdehyde:NADP+ 5-oxidoreductase (phosphorylating) (rxn02373_c0), EC 1.2.1.41
   H+ + NADPH + L-Glutamyl 5-phosphate → Phosphate + NADP + L-Glutamate5-semialdehyde  (cytosol)
   Genes: NZ_CP035385_1_891392_892639
   KEGG R03313; MetaNetX MNXR99896

4. L-Ornithine:2-oxo-acid aminotransferase (rxn00467_c0), EC 2.6.1.13
   2-Oxoglutarate + Ornithine ⇌ L-Glutamate + L-Glutamate5-semialdehyde  (cytosol)
   Genes: NZ_CP035385_1_4141142_4142464 or NZ_CP035385_1_4484702_4483521
   KEGG R00667; MetaNetX MNXR102220

5. L-glutamate 5-semialdehyde dehydratase (spontaneous) (rxn02374_c0)
   L-Glutamate5-semialdehyde → H2O + H+ + 1-Pyrroline-5-carboxylate  (cytosol)
   KEGG R03314; MetaNetX MNXR99897

6. L-Arginine amidinohydrolase (rxn00394_c0), EC 3.5.3.1
   H2O + L-Arginine → Urea + Ornithine  (cytosol)
   KEGG R00551; MetaNetX MNXR95945

7. L-ornithine:2-oxoglutarate aminotransferase (rxn00468_c0), EC 2.6.1.13
   2-Oxoglutarate + Ornithine → H2O + H+ + L-Glutamate + 3,4-Dihydro-2H-Pyrrole-2-carboxylate  (cytosol)
   Genes: NZ_CP035385_1_4141142_4142464 or NZ_CP035385_1_4484702_4483521
   KEGG R00668; MetaNetX MNXR106635

8. Carbamoyl-phosphate:L-ornithine carbamoyltransferase (rxn01019_c0), EC 2.1.3.3
   Carbamoylphosphate + Ornithine → Phosphate + H+ + Citrulline  (cytosol)
   Genes: NZ_CP035385_1_519821_518829 or NZ_CP035385_1_531788_530787
   KEGG R01398; MetaNetX MNXR102137

9. D-Glutamine amidohydrolase (rxn01153_c0), EC 3.5.1.38, 3.5.1.2
   H2O + D-Glutamine → NH3 + D-Glutamate  (cytosol)
   Genes: NZ_CP035385_1_3058313_3058900
   KEGG R01579; MetaNetX MNXR107063

10. (S)-4-Amino-5-oxopentanoate:NADP+ 5-oxidoreductase (rxn02990_c0), EC 1.2.1.41
   NADPH + L-Glutamyl 1-phosphate → Phosphate + NADP + L-Glutamate1-semialdehyde  (cytosol)
   Genes: NZ_CP035385_1_891392_892639

11. L-erythro-4-Hydroxyglutamate:NAD+ oxidoreductase (rxn03424_c0), EC 1.5.5.2
   2 H+ + NADH + 4-Hydroxy-L-glutamate ⇌ H2O + NAD + L-4-Hydroxyglutamatesemialdehyde  (cytosol)
   Genes: NZ_CP035385_1_1187028_1185559 or NZ_CP035385_1_1645207_1641275 or NZ_CP035385_1_2208877_2210373 or NZ_CP035385_1_2261572_2263008 or NZ_CP035385_1_3870238_3868739 or NZ_CP035385_1_4301117_4299681 or NZ_CP035385_1_4646031_4644496 or NZ_CP035385_1_590635_589244

12. proline oxidase (rxn13741_c0), EC 1.5.5.2
   L-Proline + Ubiquinone-8 → H+ + 1-Pyrroline-5-carboxylate + Ubiquinol-8  (cytosol)
   Genes: NZ_CP035385_1_1645207_1641275